iPfu, Genome-scale metabolic model of Pyrococcus furiosus Strain DSM 3638 (zhanglab/GEM-iPfu): "Central carbon metabolism, Pentose phosphate pathway"
Organism: an organism or community that the file does not name
5 reactions and 3 genes.

reaction | equation | compartment | EC | gene rule | PMID
D-ribose-5-phosphate aldose-ketose-isomerase | alpha-D-Ribose 5-phosphate (R5P) <=> D-Ribulose 5-phosphate (Ru5P) | cytosol | 5.3.1.6 | PF1258 | -
3-Hexulose-6-phosphate synthase (HPS) | Formaldehyde (FA) + D-Ribulose 5-phosphate (Ru5P) <=> D-arabino-Hex-3-ulose 6-phosphate (A3H6P) | cytosol | 4.1.2.43 | PF0220 | 16788179
D-arabino-hex-3-ulose-6-phosphate isomerase, 6-phospho-3-hexuloisomerase (PHI) | D-arabino-Hex-3-ulose 6-phosphate (A3H6P) <=> D-Fructose 6-phosphate (F6P) | cytosol | 5.3.1.27 | PF0220 | 16788179
D-Glucose:NAD+ 1-oxoreductase | NAD + D-Glucose => NADH + Proton (H+) + D-Glucono-1,5-lactone | cytosol | 1.1.1.47 | PF1853 | -
D-Glucose:NADP+ 1-oxoreductase | NADP + D-Glucose => NADPH + Proton (H+) + D-Glucono-1,5-lactone | cytosol | 1.1.1.47 | PF1853 | -

Genes: PF1258, PF1853, PF0220